Pentose phosphate pathway in Capnocytophaga ochracea DSM 7271
Subsystem of KBase model GCF_000023285.1, a genome-scale metabolic model of Capnocytophaga ochracea DSM 7271. It holds 9 reactions and 8 genes.
The model file names no subsystems; reactions are grouped by the subsystem or pathway that their identifiers have in BiGG, VMH, KEGG or MetaCyc, so a group may be only a fragment of its pathway.

- ATP + D-Ribose <=> ADP + H+ + ribose-5-phosphate in the cytosol. ATP:D-ribose 5-phosphotransferase (EC 2.7.1.15), encoded by COCH_RS04835.
- ribose-5-phosphate <=> D-Ribulose5-phosphate in the cytosol. D-ribose-5-phosphate aldose-ketose-isomerase (EC 5.3.1.6), encoded by rpiB [COCH_RS04010].
- D-Ribulose5-phosphate <=> D-Xylulose5-phosphate in the cytosol. D-Ribulose-5-phosphate 3-epimerase (EC 5.1.3.1), encoded by rpe [COCH_RS01680].
- Glyceraldehyde3-phosphate + Sedoheptulose7-phosphate <=> ribose-5-phosphate + D-Xylulose5-phosphate in the cytosol. Sedoheptulose-7-phosphate:D-glyceraldehyde-3-phosphate glycolaldehyde transferase (EC 2.2.1.1), encoded by COCH_RS10215 or COCH_RS07945.
- ATP + ribose-5-phosphate <=> AMP + H+ + PRPP in the cytosol. ATP:D-ribose-5-phosphate diphosphotransferase (EC 2.7.6.1), encoded by COCH_RS09140.
- deoxyribose-1-phosphate => deoxyribose-5-phosphate in the cytosol. 2-Deoxy-D-ribose 1-phosphate 1,5-phosphomutase (EC 5.4.2.7), no gene assigned.
- deoxyribose-5-phosphate <=> Acetaldehyde + Glyceraldehyde3-phosphate in the cytosol. 2-deoxy-D-ribose-5-phosphate acetaldehyde-lyase (D-glyceraldehyde-3-phosphate-forming) (EC 4.1.2.4), encoded by deoC [COCH_RS07290].
- Glyceraldehyde3-phosphate + Sedoheptulose7-phosphate <=> D-fructose-6-phosphate + D-Erythrose4-phosphate in the cytosol. sedoheptulose-7-phosphate:D-glyceraldehyde-3-phosphate glyceronetransferase (EC 2.2.1.2), encoded by fsa [COCH_RS02550].
- ADP + H+ + deoxyribose-5-phosphate <=> ATP + Thyminose in the cytosol. Deoxyribokinase (EC 2.7.1.15), encoded by COCH_RS04835.

Genes: rpiB, COCH_RS04835, rpe, fsa, deoC, COCH_RS09140, COCH_RS10215, COCH_RS07945